One subsystem of Bacillus_SEED_model (Waschina/gapseqEval), a genome-scale metabolic model of an organism or community that the file does not name: 5 reactions and 9 genes.
The model file names no subsystems; reactions are grouped by the subsystem or pathway that their identifiers have in BiGG, VMH, KEGG or MetaCyc, so a group may be only a fragment of its pathway.

- Phosphoenolpyruvate + Sulfite → (2R)-Phosphosulfolactate in the cytosol_0. (2R)-O-phospho-3-sulfolactate sulfo-lyase (EC 4.4.1.19), encoded by 6666666.524380.peg.1164.
- D-arabino-6-Phospho-hex-3-ulose ⇌ D-fructose-6-phosphate in the cytosol_0. D arabino hex 3 ulose 6 phosphate isomerase (EC 5.3.1.27), encoded by 6666666.524380.peg.358 or 6666666.524380.peg.1889.
- ATP + D-fructose-6-phosphate ⇌ ADP + H+ + D-fructose-1,6-bisphosphate in the cytosol_0. ATP:D-fructose-6-phosphate 1-phosphotransferase (EC 2.7.1.11), encoded by 6666666.524380.peg.3136 or 6666666.524380.peg.15.
- H2O + D-fructose-1,6-bisphosphate → Phosphate + D-fructose-6-phosphate in the cytosol_0. D-Fructose-1,6-bisphosphate 1-phosphohydrolase (EC 3.1.3.11), encoded by 6666666.524380.peg.3978 or 6666666.524380.peg.4306 or 6666666.524380.peg.3184.
- D-fructose-1,6-bisphosphate ⇌ Glycerone-phosphate + Glyceraldehyde3-phosphate in the cytosol_0. D fructose 1 6 bisphosphate D glyceraldehyde 3 phosphate lyase glycerone phosphate forming (EC 4.1.2.13), encoded by 6666666.524380.peg.3981.

Subsystem: Methane metabolism